Glycine, serine and threonine metabolism in Clostridium difficile BI1
Subsystem of Path2Models BMID000000142160, a genome-scale metabolic model of Clostridium difficile BI1. It holds 19 reactions and 21 genes.
The model assigns no subsystems; reactions are grouped by the KEGG pathway of their KEGG reaction, so a group may be only a fragment of its pathway. Arrows are two-way because the pipeline did not curate directions.

reaction | equation | compartment | EC | gene rule | PMID
MNXR4184_i: 3-Phospho-D-glycerate:NAD+ 2-oxidoreductase | H(+) + NADH(2-) + 3-phospho-hydroxypyruvate <=> 3-phospho-D-glycerate + NAD(+) | intracellular | 1.1.1.95 | CDBI1_04455 | -
MNXR4195_i: 2-Phospho-D-glycerate 2,3-phosphomutase | 3-phospho-D-glycerate <=> 2-phospho-D-glycerate | intracellular | 5.4.2.1, 5.4.2.4 | CDBI1_08970 or CDBI1_15490 | -
MNXR2756_i: ATP:(R)-glycerate 3-phosphotransferase | H(+) + 3-phospho-D-glycerate + ADP <=> D-glycerate + ATP | intracellular | 2.7.1.31 | CDBI1_14870 | -
MNXR3044_i: L-Homoserine:NAD+ oxidoreductase | H(+) + NADH(2-) + L-aspartate 4-semialdehyde <=> L-homoserine zwitterion + NAD(+) | intracellular | 1.1.1.3 | CDBI1_05235 or CDBI1_07765 | -
MNXR3047_i: ATP:L-homoserine O-phosphotransferase | H(+) + O-phosphonato-L-homoserine(2-) + ADP <=> ATP + L-homoserine zwitterion | intracellular | 2.7.1.39 | CDBI1_10260 | -
MNXR3045_i: L-homoserine:NADP+ oxidoreductase | H(+) + L-aspartate 4-semialdehyde + NADPH <=> L-homoserine zwitterion + NADP(+) | intracellular | 1.1.1.3 | CDBI1_05235 or CDBI1_07765 | -
MNXR832_i: L-Aspartate-4-semialdehyde:NADP+ oxidoreductase (phosphorylating) | H(+) + 4-phosphonato-L-aspartic acid(2-) + NADPH <=> L-aspartate 4-semialdehyde + NADP(+) + phosphate | intracellular | 1.2.1.11 | CDBI1_15790 | -
MNXR2572_i: dihydrolipoylprotein:NAD+ oxidoreductase | H(+) + NADH(2-) + lipoylprotein <=> dihydrolipoylprotein + NAD(+) | intracellular | 1.8.1.4 | CDBI1_00210 or CDBI1_03455 | -
MNXR55550_i: S-aminomethyldihydrolipoylprotein:(6S)-tetrahydrofolate aminomethyltransferase (ammonia-forming) | NH4(+) + dihydrolipoylprotein + (6R)-5,10-methylenetetrahydrofolate <=> (6S)-5,6,7,8-tetrahydrofolate + S(8)-aminomethyldihydrolipoylprotein | intracellular | 2.1.2.10 | CDBI1_13280 or CDBI1_13860 | -
MNXR55549_i: glycine:lipoylprotein oxidoreductase (decarboxylating and acceptor-aminomethylating) | CO(2) + S(8)-aminomethyldihydrolipoylprotein <=> glycine + lipoylprotein | intracellular | 1.4.4.2 | CDBI1_08155 or CDBI1_08160 | -
MNXR5056_i: L-Allothreonine acetaldehyde-lyase | glycine + acetaldehyde <=> L-allothreonine zwitterion | intracellular | 4.1.2.48, 4.1.2.49, 4.1.2.5 | CDBI1_12595 | -
MNXR2619_i: 5,10-Methylenetetrahydrofolate:glycine hydroxymethyltransferase | (6R)-5,10-methylenetetrahydrofolate + H2O + glycine <=> L-serine + (6S)-5,6,7,8-tetrahydrofolate | intracellular | 2.1.2.1 | CDBI1_13280 or CDBI1_13860 | -
MNXR4812_i: L-serine ammonia-lyase | NH4(+) + pyruvate <=> L-serine | intracellular | 4.2.1.13, 4.3.1.15, 4.3.1.17, 4.3.1.19 | CDBI1_15780 or CDBI1_12225 | -
MNXR5465_i: L-Serine:glyoxylate aminotransferase | L-serine + glyoxylate <=> glycine + 3-hydroxypyruvate | intracellular | 2.6.1.45 | CDBI1_13280 or CDBI1_13860 | -
MNXR5055_i: L-threonine acetaldehyde-lyase (glycine-forming) | glycine + acetaldehyde <=> L-threonine zwitterion | intracellular | 4.1.2.48, 4.1.2.5 | CDBI1_12595 | -
MNXR5058_i: L-threonine ammonia-lyase (2-oxobutanoate-forming) | NH4(+) + 2-oxobutanoate <=> L-threonine zwitterion | intracellular | 4.3.1.19 | CDBI1_12225 | -
MNXR5064_i: O-phospho-L-homoserine phosphate-lyase (adding water;L-threonine-forming) | O-phosphonato-L-homoserine(2-) + H2O <=> L-threonine zwitterion + phosphate | intracellular | 4.2.3.1, 4.2.99.2 | CDBI1_10255 | -
MNXR861_i: ATP:L-aspartate 4-phosphotransferase | ATP + L-aspartate(1-) <=> 4-phosphonato-L-aspartic acid(2-) + ADP | intracellular | 2.7.2.4 | CDBI1_06065 or CDBI1_09925 | -
MNXR949_i: Trimethylaminoacetate:L-homosysteine S-methyltransferase | homocysteine zwitterion + betaine <=> N,N-dimethylglycine zwitterion + L-methionine zwitterion | intracellular | 2.1.1.5 | CDBI1_17620 | -